Pathway: 2-Oxocarboxylic acid metabolism - Naumovozyma dairenensis
KEGG pathway ndi01210
Organism: Naumovozyma dairenensis (Eukaryotes > Fungi > Ascomycetes > Saccharomycetes)
Genes are placed on KEGG's reference pathway by orthology. The organism may not use every step.
Class: Pathway map

Valine/isoleucine biosynthesis, pyruvate => valine / 2-oxobutanoate => isoleucine (module M00019, complete in this genome):
1) Pyruvate => (S)-2-Acetolactate. (S)-2-Acetolactate + CO2 <=> 2 Pyruvate (R00226, EC 2.2.1.6). Catalysed by acetolactate synthase I/II/III large subunit: NDAI0E02050 (NDAI_0E02050), NDAI0H02380 (NDAI_0H02380); acetolactate synthase I/III small subunit: NDAI0G04170 (NDAI_0G04170).
2) (S)-2-Acetolactate <=> 3-Hydroxy-3-methyl-2-oxobutanoic acid (R05071, EC 1.1.1.86). Catalysed by ketol-acid reductoisomerase: NDAI0J01890 (NDAI_0J01890).
3) 3-Hydroxy-3-methyl-2-oxobutanoic acid => (R)-2,3-Dihydroxy-3-methylbutanoate. (R)-2,3-Dihydroxy-3-methylbutanoate + NADP+ <=> 3-Hydroxy-3-methyl-2-oxobutanoic acid + NADPH + H+ (R04440, EC 1.1.1.86). Catalysed by ketol-acid reductoisomerase: NDAI0J01890.
  Alternative to steps 2-3: (S)-2-Acetolactate => (R)-2,3-Dihydroxy-3-methylbutanoate. (R)-2,3-Dihydroxy-3-methylbutanoate + NADP+ <=> (S)-2-Acetolactate + NADPH + H+ (R04439, EC 1.1.1.86). Catalysed by ketol-acid reductoisomerase: NDAI0J01890.
4) (R)-2,3-Dihydroxy-3-methylbutanoate => 3-Methyl-2-oxobutanoic acid. (R)-2,3-Dihydroxy-3-methylbutanoate <=> 3-Methyl-2-oxobutanoic acid + H2O (R04441, EC 4.2.1.9). Catalysed by dihydroxy-acid dehydratase: NDAI0C02870 (NDAI_0C02870).
5) 3-Methyl-2-oxobutanoic acid <=> L-Valine. L-Valine + 2-Oxoglutarate <=> 3-Methyl-2-oxobutanoic acid + L-Glutamate (R01214, EC 2.6.1.42). Catalysed by branched-chain amino acid aminotransferase: NDAI0D03470 (NDAI_0D03470), NDAI0J02960 (NDAI_0J02960).
6) New starting compound: 2-Oxobutanoate => (S)-2-Aceto-2-hydroxybutanoate. Pyruvate + 2-Oxobutanoate <=> (S)-2-Aceto-2-hydroxybutanoate + CO2 (R08648, EC 2.2.1.6). Catalysed by acetolactate synthase I/II/III large subunit: NDAI0E02050, NDAI0H02380; acetolactate synthase I/III small subunit: NDAI0G04170.
7) (S)-2-Aceto-2-hydroxybutanoate <=> (R)-3-Hydroxy-3-methyl-2-oxopentanoate (R05069, EC 1.1.1.86). Catalysed by ketol-acid reductoisomerase: NDAI0J01890.
8) (R)-3-Hydroxy-3-methyl-2-oxopentanoate => (R)-2,3-Dihydroxy-3-methylpentanoate. (R)-2,3-Dihydroxy-3-methylpentanoate + NADP+ <=> (R)-3-Hydroxy-3-methyl-2-oxopentanoate + NADPH + H+ (R05068, EC 1.1.1.86). Catalysed by ketol-acid reductoisomerase: NDAI0J01890.
9) (R)-2,3-Dihydroxy-3-methylpentanoate => (S)-3-Methyl-2-oxopentanoic acid. (R)-2,3-Dihydroxy-3-methylpentanoate <=> (S)-3-Methyl-2-oxopentanoic acid + H2O (R05070, EC 4.2.1.9). Catalysed by dihydroxy-acid dehydratase: NDAI0C02870.
10) (S)-3-Methyl-2-oxopentanoic acid <=> L-Isoleucine. L-Isoleucine + 2-Oxoglutarate <=> (S)-3-Methyl-2-oxopentanoic acid + L-Glutamate (R02199, EC 2.6.1.42). Catalysed by branched-chain amino acid aminotransferase: NDAI0D03470, NDAI0J02960.

Citrate cycle, first carbon oxidation, oxaloacetate => 2-oxoglutarate (module M00010, complete in this genome):
1) Oxaloacetate + Acetyl-CoA => Citrate. Citrate + CoA <=> Acetyl-CoA + H2O + Oxaloacetate (R00351, EC 2.3.3.1). Catalysed by citrate synthase: NDAI0B02160 (NDAI_0B02160), NDAI0G04410 (NDAI_0G04410).
2) Citrate => Isocitrate. Citrate <=> cis-Aconitate + H2O (R01325, EC 4.2.1.3). Catalysed by aconitate hydratase: NDAI0D02890 (NDAI_0D02890). Then: Isocitrate <=> cis-Aconitate + H2O (R01900, EC 4.2.1.3). Catalysed by aconitate hydratase: NDAI0D02890. Alternatively: Citrate <=> Isocitrate (R01324, EC 4.2.1.3). Catalysed by aconitate hydratase: NDAI0D02890.
3) Isocitrate => 2-Oxoglutarate. Isocitrate + NADP+ <=> Oxalosuccinate + NADPH + H+ (R01899, EC 1.1.1.42). Catalysed by isocitrate dehydrogenase: NDAI0D04360 (NDAI_0D04360), NDAI0G00850 (NDAI_0G00850), NDAI0G05160 (NDAI_0G05160). Then: Oxalosuccinate <=> 2-Oxoglutarate + CO2 (R00268, EC 1.1.1.42). Catalysed by isocitrate dehydrogenase: NDAI0D04360, NDAI0G00850, NDAI0G05160. Alternatively: Isocitrate + NADP+ <=> 2-Oxoglutarate + CO2 + NADPH + H+ (R00267, EC 1.1.1.42). Catalysed by isocitrate dehydrogenase: NDAI0D04360, NDAI0G00850, NDAI0G05160. Alternatively: Isocitrate + NAD+ <=> 2-Oxoglutarate + CO2 + NADH + H+ (R00709, EC 1.1.1.41). Catalysed by isocitrate dehydrogenase (NAD+): NDAI0B03590 (NDAI_0B03590), NDAI0C01410 (NDAI_0C01410).

Ornithine biosynthesis, glutamate => ornithine (module M00028, complete in this genome):
1) L-Glutamate => N-Acetyl-L-glutamate. Acetyl-CoA + L-Glutamate <=> CoA + N-Acetyl-L-glutamate (R00259, EC 2.3.1.1). Catalysed by amino-acid N-acetyltransferase: NDAI0G05660 (NDAI_0G05660); glutamate N-acetyltransferase / amino-acid N-acetyltransferase: NDAI0G04610 (NDAI_0G04610).
2) N-Acetyl-L-glutamate => N-Acetyl-L-glutamate 5-phosphate. ATP + N-Acetyl-L-glutamate <=> ADP + N-Acetyl-L-glutamate 5-phosphate (R02649, EC 2.7.2.8). Catalysed by N-acetyl-gamma-glutamyl-phosphate reductase / acetylglutamate kinase: NDAI0E04870 (NDAI_0E04870).
3) N-Acetyl-L-glutamate 5-phosphate => N-Acetyl-L-glutamate 5-semialdehyde. N-Acetyl-L-glutamate 5-semialdehyde + Orthophosphate + NADP+ <=> N-Acetyl-L-glutamate 5-phosphate + NADPH + H+ (R03443, EC 1.2.1.38). Catalysed by N-acetyl-gamma-glutamyl-phosphate reductase / acetylglutamate kinase: NDAI0E04870.
4) N-Acetyl-L-glutamate 5-semialdehyde => N-Acetylornithine. N-Acetylornithine + 2-Oxoglutarate <=> N-Acetyl-L-glutamate 5-semialdehyde + L-Glutamate (R02283, EC 2.6.1.11). Catalysed by acetylornithine aminotransferase: NDAI0G03780 (NDAI_0G03780).
5) N-Acetylornithine => L-Ornithine. N-Acetylornithine + L-Glutamate <=> L-Ornithine + N-Acetyl-L-glutamate (R02282, EC 2.3.1.35). Catalysed by glutamate N-acetyltransferase / amino-acid N-acetyltransferase: NDAI0G04610.

Lysine biosynthesis, 2-oxoglutarate => 2-oxoadipate (module M00433, complete in this genome):
1) 2-Oxoglutarate + Acetyl-CoA => (R)-2-Hydroxybutane-1,2,4-tricarboxylate. Acetyl-CoA + H2O + 2-Oxoglutarate <=> (R)-2-Hydroxybutane-1,2,4-tricarboxylate + CoA (R00271, EC 2.3.3.14). Catalysed by homocitrate synthase: NDAI0A02240 (NDAI_0A02240), NDAI0A02990 (NDAI_0A02990).
2) (R)-2-Hydroxybutane-1,2,4-tricarboxylate => (Z)-But-1-ene-1,2,4-tricarboxylate. (R)-2-Hydroxybutane-1,2,4-tricarboxylate <=> (Z)-But-1-ene-1,2,4-tricarboxylate + H2O (R03444, EC 4.2.1.-). Catalysed by homoaconitase: NDAI0K02930 (NDAI_0K02930).
3) (Z)-But-1-ene-1,2,4-tricarboxylate => Homoisocitrate. Homoisocitrate <=> (Z)-But-1-ene-1,2,4-tricarboxylate + H2O (R04371, EC 4.2.1.36). Catalysed by homoaconitate hydratase: NDAI0C05030 (NDAI_0C05030).
4) Homoisocitrate => 2-Oxoadipate. Homoisocitrate + NAD+ <=> 2-Oxoadipate + CO2 + NADH + H+ (R01934, EC 1.1.1.87). Catalysed by homoisocitrate dehydrogenase: NDAI0B03550 (NDAI_0B03550).

Leucine biosynthesis, 2-oxoisovalerate => 2-oxoisocaproate (module M00432, complete in this genome):
1) 3-Methyl-2-oxobutanoic acid + Acetyl-CoA => alpha-Isopropylmalate. alpha-Isopropylmalate + CoA <=> Acetyl-CoA + 3-Methyl-2-oxobutanoic acid + H2O (R01213, EC 2.3.3.13). Catalysed by 2-isopropylmalate synthase: NDAI0B04230 (NDAI_0B04230).
2) alpha-Isopropylmalate => (2R,3S)-3-Isopropylmalate. alpha-Isopropylmalate <=> 2-Isopropylmaleate + H2O (R03968, EC 4.2.1.33). Catalysed by 3-isopropylmalate dehydratase: NDAI0A03320 (NDAI_0A03320), NDAI0D03580 (NDAI_0D03580). Then: (2R,3S)-3-Isopropylmalate <=> 2-Isopropylmaleate + H2O (R04001, EC 4.2.1.33). Catalysed by 3-isopropylmalate dehydratase: NDAI0A03320, NDAI0D03580.
3) (2R,3S)-3-Isopropylmalate => 4-Methyl-2-oxopentanoate. (2R,3S)-3-Isopropylmalate + NAD+ <=> (2S)-2-Isopropyl-3-oxosuccinate + NADH + H+ (R04426, EC 1.1.1.85). Catalysed by 3-isopropylmalate dehydrogenase: NDAI0G04230 (NDAI_0G04230). Then: 4-Methyl-2-oxopentanoate + CO2 <=> (2S)-2-Isopropyl-3-oxosuccinate (R01652). Non-enzymatic.

Further reactions:
  D-erythro-3-Methylmalate => 2-Oxobutanoate. 2-Oxobutanoate + CO2 + NADH + H+ <=> D-erythro-3-Methylmalate + NAD+ (R00994, EC 1.1.1.85). Catalysed by 3-isopropylmalate dehydrogenase: NDAI0G04230.
  L-Aspartate => 4-Phospho-L-aspartate. ATP + L-Aspartate <=> ADP + 4-Phospho-L-aspartate (R00480, EC 2.7.2.4). Catalysed by aspartate kinase: NDAI0E04700 (NDAI_0E04700).
  4-Phospho-L-aspartate => L-Aspartate 4-semialdehyde. L-Aspartate 4-semialdehyde + Orthophosphate + NADP+ <=> 4-Phospho-L-aspartate + NADPH + H+ (R02291, EC 1.2.1.11). Catalysed by aspartate-semialdehyde dehydrogenase: NDAI0J00890 (NDAI_0J00890).
  2-Oxoglutarate <=> L-Glutamate. L-Alanine + 2-Oxoglutarate <=> Pyruvate + L-Glutamate (R00258, EC 2.6.1.2). Catalysed by alanine transaminase: NDAI0B01990 (NDAI_0B01990), NDAI0J01360 (NDAI_0J01360).
  Links 2-Oxoglutarate + L-Phenylalanine and L-Glutamate + Phenylpyruvate. L-Phenylalanine + 2-Oxoglutarate <=> Phenylpyruvate + L-Glutamate (R00694, EC 2.6.1.1, 2.6.1.5, 2.6.1.57). Catalysed by aromatic amino acid aminotransferase I / 2-aminoadipate transaminase: NDAI0I02830 (NDAI_0I02830); aspartate aminotransferase, cytoplasmic: NDAI0E01910 (NDAI_0E01910); aspartate aminotransferase, mitochondrial: NDAI0H02180 (NDAI_0H02180), NDAI0K02720 (NDAI_0K02720).
  Links 2-Oxoglutarate + L-Tyrosine and L-Glutamate + 3-(4-Hydroxyphenyl)pyruvate. L-Tyrosine + 2-Oxoglutarate <=> 3-(4-Hydroxyphenyl)pyruvate + L-Glutamate (R00734, EC 2.6.1.1, 2.6.1.5, 2.6.1.57). Catalysed by aromatic amino acid aminotransferase I / 2-aminoadipate transaminase: NDAI0I02830; aspartate aminotransferase, cytoplasmic: NDAI0E01910; aspartate aminotransferase, mitochondrial: NDAI0H02180, NDAI0K02720.
  2-Oxoglutarate => Succinyl-CoA. 2-Oxoglutarate + CoA + NAD+ <=> Succinyl-CoA + CO2 + NADH + H+ (R08549, EC 1.2.1.105). Catalysed by 2-oxoglutarate dehydrogenase E1 component: NDAI0B03810 (NDAI_0B03810); dihydrolipoyl dehydrogenase: NDAI0C06400 (NDAI_0C06400); 2-oxoglutarate dehydrogenase E2 component (dihydrolipoamide succinyltransferase): NDAI0J00970 (NDAI_0J00970).
  Homoisocitrate => Oxaloglutarate. Homoisocitrate + NAD+ <=> Oxaloglutarate + NADH + H+ (R04862, EC 1.1.1.87). Catalysed by homoisocitrate dehydrogenase: NDAI0B03550.
  Oxaloglutarate => 2-Oxoadipate. Oxaloglutarate <=> 2-Oxoadipate + CO2 (R01936, EC 1.1.1.87). Catalysed by homoisocitrate dehydrogenase: NDAI0B03550.
  2-Oxoadipate => Glutaryl-CoA. 2-Oxoadipate + CoA + NAD+ <=> Glutaryl-CoA + CO2 + NADH + H+ (R01933, EC 1.2.1.-). Catalysed by dihydrolipoyl dehydrogenase: NDAI0C06400; 2-oxoglutarate dehydrogenase E2 component (dihydrolipoamide succinyltransferase): NDAI0J00970.
  2-Oxoadipate <=> L-2-Aminoadipate. L-2-Aminoadipate + 2-Oxoglutarate <=> 2-Oxoadipate + L-Glutamate (R01939, EC 2.6.1.39). Catalysed by aromatic amino acid aminotransferase I / 2-aminoadipate transaminase: NDAI0I02830.
  Pyruvate => Acetyl-CoA. Pyruvate + CoA + NAD+ <=> Acetyl-CoA + CO2 + NADH + H+ (R00209, EC 1.2.1.104). Catalysed by pyruvate dehydrogenase E1 component subunit alpha: NDAI0B02340 (NDAI_0B02340); pyruvate dehydrogenase E1 component subunit beta: NDAI0F01830 (NDAI_0F01830); dihydrolipoyl dehydrogenase: NDAI0C06400; pyruvate dehydrogenase E2 component (dihydrolipoyllysine-residue acetyltransferase): NDAI0F02400 (NDAI_0F02400).
  3-Methyl-2-oxobutanoic acid => 2-Methylpropanoyl-CoA. 3-Methyl-2-oxobutanoic acid + CoA + NAD+ <=> 2-Methylpropanoyl-CoA + CO2 + NADH + H+ (R01210, EC 1.2.1.25). Catalysed by dihydrolipoyl dehydrogenase: NDAI0C06400.
  2-Oxobutanoate <=> (S)-2-Aminobutanoate. (S)-2-Aminobutanoate + 2-Oxoglutarate <=> 2-Oxobutanoate + L-Glutamate (R10991, EC 2.6.1.42). Catalysed by branched-chain amino acid aminotransferase: NDAI0D03470, NDAI0J02960.
  (S)-3-Methyl-2-oxopentanoic acid => (S)-2-Methylbutanoyl-CoA. (S)-3-Methyl-2-oxopentanoic acid + CoA + NAD+ <=> (S)-2-Methylbutanoyl-CoA + CO2 + NADH + H+ (R03171, EC 1.2.1.25). Catalysed by dihydrolipoyl dehydrogenase: NDAI0C06400.
  Oxaloacetate <=> L-Aspartate. L-Aspartate + 2-Oxoglutarate <=> Oxaloacetate + L-Glutamate (R00355, EC 2.6.1.1). Catalysed by aspartate aminotransferase, cytoplasmic: NDAI0E01910; aspartate aminotransferase, mitochondrial: NDAI0H02180, NDAI0K02720.
  alpha-Isopropylmalate => (2R,3S)-3-Isopropylmalate. (2R,3S)-3-Isopropylmalate <=> alpha-Isopropylmalate (R10170, EC 4.2.1.33). Catalysed by 3-isopropylmalate dehydratase: NDAI0A03320, NDAI0D03580.
  (2R,3S)-3-Isopropylmalate => 4-Methyl-2-oxopentanoate. (2R,3S)-3-Isopropylmalate + NAD+ <=> 4-Methyl-2-oxopentanoate + CO2 + NADH + H+ (R10052, EC 1.1.1.85). Catalysed by 3-isopropylmalate dehydrogenase: NDAI0G04230.
  4-Methyl-2-oxopentanoate <=> L-Leucine. L-Leucine + 2-Oxoglutarate <=> 4-Methyl-2-oxopentanoate + L-Glutamate (R01090, EC 2.6.1.42). Catalysed by branched-chain amino acid aminotransferase: NDAI0D03470, NDAI0J02960.
  4-Methyl-2-oxopentanoate => 3-Methylbutanoyl-CoA. 4-Methyl-2-oxopentanoate + CoA + NAD+ <=> 3-Methylbutanoyl-CoA + CO2 + NADH + H+ (R01651, EC 1.2.1.25). Catalysed by dihydrolipoyl dehydrogenase: NDAI0C06400.
  L-Alanine <=> Pyruvate. L-Alanine + Glyoxylate <=> Pyruvate + Glycine (R00369, EC 2.6.1.44). Catalysed by alanine-glyoxylate transaminase / serine-glyoxylate transaminase / serine-pyruvate transaminase: NDAI0G03130 (NDAI_0G03130).
  Links 2-Oxo-5-methylthiopentanoic acid and Homomethionine. 2-Oxo-5-methylthiopentanoic acid + L-Amino acid <=> Homomethionine + 2-Oxo acid (R08622, EC 2.6.1.-). Catalysed by branched-chain amino acid aminotransferase: NDAI0D03470, NDAI0J02960.
  Links 2-Oxo-6-methylthiohexanoic acid and Dihomomethionine. 2-Oxo-6-methylthiohexanoic acid + L-Amino acid <=> Dihomomethionine + 2-Oxo acid (R08626, EC 2.6.1.-). Catalysed by branched-chain amino acid aminotransferase: NDAI0D03470, NDAI0J02960.

Modules complete in this genome:
  Valine/isoleucine biosynthesis, pyruvate => valine / 2-oxobutanoate => isoleucine (M00019)
  Ornithine biosynthesis, glutamate => ornithine (M00028)
  Citrate cycle, first carbon oxidation, oxaloacetate => 2-oxoglutarate (M00010)
  Citrate cycle, second carbon oxidation, 2-oxoglutarate => oxaloacetate (M00011)
  Lysine biosynthesis, 2-oxoglutarate => 2-oxoadipate (M00433)
  Leucine biosynthesis, 2-oxoisovalerate => 2-oxoisocaproate (M00432)
  Pyruvate oxidation, pyruvate => acetyl-CoA (M00307)
